# Folate transport and metabolism - Cellulomonas sp. ES6
KEGG pathway cele04981
Organism: Cellulomonas sp. ES6 (Prokaryotes > Bacteria > Actinomycetota > Cellulomonas)
Derived from the reference map by orthology, which does not show that the pathway is active here.
Only part of this genome's gene assignments is listed here.
Class: Organismal Systems > Digestive system

Genes:
- glyA (P9841_16030): glycine hydroxymethyltransferase [K00600; EC 2.1.2.1]
